Pantothenate and CoA biosynthesis in Streptococcus ilei
Subsystem of 1156433.12 (emmamglass/ProbioticsAndWomensHealth), a genome-scale metabolic model of Streptococcus ilei. It holds 12 reactions and 11 genes.
The model file names no subsystems; reactions are grouped by the subsystem or pathway that their identifiers have in BiGG, VMH, KEGG or MetaCyc, so a group may be only a fragment of its pathway.
The model names genes by KEGG entries, such as sig:N596_09145. These are probably homologs, not this organism's own genes.

reaction | equation | compartment | EC | gene rule | PMID
rxn33164_c: Acetolactate Synthase | 2 Pyruvate + H+ => CO2 + ALCTT | cytosol | 2.2.1.6 | sig:N596_09145 or ski:D7D50_01055 | -
rxn33637_c: 2,3-Dihydroxy-3-Methylbutanoate:Nadp+ Oxidoreductase (Isomerizing) | ALCTT + NADPH + H+ <=> NADP + 2,3-Dihydroxy-isovalerate | cytosol | 1.1.1.86 | sip:N597_01030 | -
rxn32553_c: 2,3-Dihydroxy-3-methylbutanoate hydro-lyase | 2,3-Dihydroxy-isovalerate => H2O + 3-Methyl-2-oxobutanoate | cytosol | 4.2.1.9 | sig:N596_07790 | -
rxn37906_c: (R)-Pantoate:NADP+ 2-oxidoreductase | Pantoate + NADP <=> 2-Dehydropantoate + NADPH + H+ | cytosol | 1.1.1.169 | sdz:Asd1617_00381 | -
rxn02128_c: ATP:pantothenate 4'-phosphotransferase | Pantetheine + ATP <=> Phosphopantetheine + ADP + H+ | cytosol | 2.7.1.33, 2.7.1.34 | sig:N596_03880 | -
rxn32643_c: Pantetheine-Phosphate Adenylyltransferase | Phosphopantetheine + ATP => Dephospho-CoA + PPi | cytosol | 2.7.7.3 | sig:N596_00165 | -
rxn33067_c: Dephospho-Coa Kinase | ATP + Dephospho-CoA => ADP + CoA + H+ | cytosol | 2.7.1.24 | sig:N596_04580 | -
rxn12510_c: ATP:pantothenate 4'-phosphotransferase | PAN + ATP <=> ADP + H+ + 4-phosphopantothenate | cytosol | 2.7.1.33 | sig:N596_03880 | -
rxn09177_c: (R)-4'-Phosphopantothenate:L-Cysteine Ligase | 4-phosphopantothenate + CTP + L-Cysteine => (R)-4'-Phosphopantothenoyl-L-cysteine + PPi + CMP + 2 H+ | cytosol | 6.3.2.5 | ski:D7D50_08115 | -
rxn02341_c: N-[(R)-4'-Phosphopantothenoyl]-L-cysteine carboxy-lyase | (R)-4'-Phosphopantothenoyl-L-cysteine + H+ => CO2 + Phosphopantetheine | cytosol | 4.1.1.36 | ski:D7D50_08120 | -
rxn03047_c: ATP:pantothenate 4'-phosphotransferase | N-Pantothenoylcysteine + ATP <=> ADP + H+ + (R)-4'-Phosphopantothenoyl-L-cysteine | cytosol | 2.7.1.33 | sig:N596_03880 | -
rxn06023_c: CoA:apo-[acyl-carrier-protein] pantetheinephosphotransferase | apo-ACP + CoA <=> Adenosine 3-5-bisphosphate + ACP | cytosol | 2.7.8.-, 2.7.8.7 | sig:N596_05380 | -